iCHOv1 (SBRG/bigg_models_data): VITAMIN B2 METABOLISM
Organism: an organism or community that the file does not name
7 reactions and 10 genes.

1. FAD diphosphatase, EC 3.6.1.18, 3.6.1.9
   H2O + FAD → 2 H+ + AMP(2-) + FMN  (extracellular space)
   Genes: 100750518

2. ferroxidase, EC 1.16.3.1
   O2 + 4 H+ + 4 Fe2+ → 2 H2O + 4 Fe3+  (cytosol)
   Genes: (100753849) or (100753439) or (100689102 and (100753846 or 100764157))

3. FAD diphosphatase, EC 3.6.1.18, 3.6.1.9
   H2O + FAD → 2 H+ + AMP(2-) + FMN  (cytosol)
   Genes: 100750518

4. acid phosphatase (FMN), EC 3.1.3.102, 3.1.3.2
   H2O + FMN → phosphate + Riboflavin  (cytosol)
   Genes: (100773599) or (100763644)

5. riboflavin kinase, EC 2.7.1.26
   ATP(4-) + Riboflavin → H+ + ADP(3-) + FMN  (cytosol)
   Genes: 100767410

6. FMN adenylyltransferase, EC 2.7.7.2
   H+ + ATP(4-) + FMN → Diphosphate(3-) + FAD  (cytosol)
   Genes: 100774575

7. RE3347
   H+ + NADH(2-) + FAD ⇌ NAD(1-) + FADH2  (cytosol)

Genes: 100773599, 100763644, 100750518, 100753849, 100753439, 100689102, 100753846, 100764157, 100767410, 100774575